# Biosynthesis of cofactors - Alteromonas sp. Mac2 (part 2 of 2)
KEGG pathway alz01240
Organism: Alteromonas sp. Mac2 (Prokaryotes > Bacteria > other Gammaproteobacteria > Alteromonas)
Genes are placed on KEGG's reference pathway by orthology. The organism may not use every step.

Glutathione biosynthesis, glutamate => glutathione (module M00118, complete in this genome)
Step 2: gamma-L-Glutamyl-L-cysteine => Glutathione. ATP + gamma-L-Glutamyl-L-cysteine + Glycine <=> ADP + Orthophosphate + Glutathione (R00497, EC 6.3.2.3). Catalysed by glutathione synthase: AV940_15190.

Heme biosynthesis, plants and bacteria, glutamate => heme (module M00121, partly present)
Step 1: L-Glutamate => L-Glutamyl-tRNA(Glu). Reaction R05578. No gene is listed for this step.
Step 2: L-Glutamyl-tRNA(Glu) => (S)-4-Amino-5-oxopentanoate. Reaction R04109 (hemA), as in step 1 of module M00846.
Step 3: (S)-4-Amino-5-oxopentanoate => 5-Aminolevulinate. Reaction R02272 (AV940_01970), as in step 2 of module M00846.
Step 4: 5-Aminolevulinate => Porphobilinogen. Reaction R00036 (AV940_02385), as in step 3 of module M00846.
Step 5: Porphobilinogen => Hydroxymethylbilane. Reaction R00084 (AV940_00815), as in step 4 of module M00846.
Step 6: Hydroxymethylbilane => Uroporphyrinogen III. Reaction R03165 (AV940_00810), as in step 5 of module M00846.
Step 7: Uroporphyrinogen III => Coproporphyrinogen III. Uroporphyrinogen III <=> Coproporphyrinogen III + 4 CO2 (R03197, EC 4.1.1.37). Catalysed by uroporphyrinogen decarboxylase: hemE (AV940_18115).
Step 8: Coproporphyrinogen III => Protoporphyrinogen IX. Coproporphyrinogen III + Oxygen <=> Protoporphyrinogen IX + 2 CO2 + 2 H2O (R03220, EC 1.3.3.3). Catalysed by coproporphyrinogen III oxidase: AV940_00130. Alternatively: Coproporphyrinogen III + 2 S-Adenosyl-L-methionine <=> Protoporphyrinogen IX + 2 CO2 + 2 L-Methionine + 2 5'-Deoxyadenosine (R06895, EC 1.3.98.3). Catalysed by oxygen-independent coproporphyrinogen III oxidase: AV940_02725.
Step 9: Protoporphyrinogen IX => Protoporphyrin. Protoporphyrinogen IX + 3 Acceptor <=> Protoporphyrin + 3 Reduced acceptor (R12605, EC 1.3.99.-). Catalysed by protoporphyrinogen IX oxidase: AV940_15755.
Step 10: Protoporphyrin => Heme. Protoporphyrin + Fe2+ <=> Heme + 2 H+ (R00310, EC 4.98.1.1). Catalysed by protoporphyrin/coproporphyrin ferrochelatase: hemH (AV940_18050).

Pimeloyl-ACP biosynthesis, BioC-BioH pathway, malonyl-ACP => pimeloyl-ACP (module M00572, partly present)
Step 1: Malonyl-[acyl-carrier protein] => Malonyl-[acp] methyl ester. S-Adenosyl-L-methionine + Malonyl-[acyl-carrier protein] <=> S-Adenosyl-L-homocysteine + Malonyl-[acp] methyl ester (R09543, EC 2.1.1.197). Catalysed by malonyl-CoA O-methyltransferase: AV940_08305.
Step 2: Malonyl-[acp] methyl ester => 3-Ketoglutaryl-[acp] methyl ester. Malonyl-[acp] methyl ester + Malonyl-[acyl-carrier protein] <=> 3-Ketoglutaryl-[acp] methyl ester + CO2 + Acyl-carrier protein (R10115, EC 2.3.1.179, 2.3.1.41). Catalysed by 3-oxoacyl-[acyl-carrier-protein] synthase I: AV940_12200; 3-oxoacyl-[acyl-carrier-protein] synthase II: AV940_06845.
Step 3: 3-Ketoglutaryl-[acp] methyl ester => 3-Hydroxyglutaryl-[acp] methyl ester. 3-Ketoglutaryl-[acp] methyl ester + NADPH + H+ <=> 3-Hydroxyglutaryl-[acp] methyl ester + NADP+ (R10116, EC 1.1.1.100). Catalysed by 3-oxoacyl-[acyl-carrier protein] reductase: AV940_06705, fabG (AV940_06855), AV940_09835, AV940_13830, AV940_16300.
Step 4: 3-Hydroxyglutaryl-[acp] methyl ester => Enoylglutaryl-[acp] methyl ester. 3-Hydroxyglutaryl-[acp] methyl ester <=> Enoylglutaryl-[acp] methyl ester + H2O (R10117, EC 4.2.1.59). Catalysed by 3-hydroxyacyl-[acyl-carrier-protein] dehydratase: AV940_04935.
Step 5: Enoylglutaryl-[acp] methyl ester => Glutaryl-[acp] methyl ester. Reaction R10118. No gene is listed for this step.
Step 6: Glutaryl-[acp] methyl ester => 3-Ketopimeloyl-[acp] methyl ester. Glutaryl-[acp] methyl ester + Malonyl-[acyl-carrier protein] <=> 3-Ketopimeloyl-[acp] methyl ester + CO2 + Acyl-carrier protein (R10119, EC 2.3.1.179, 2.3.1.41). Catalysed by 3-oxoacyl-[acyl-carrier-protein] synthase I: AV940_12200; 3-oxoacyl-[acyl-carrier-protein] synthase II: AV940_06845.
Step 7: 3-Ketopimeloyl-[acp] methyl ester => 3-Hydroxypimeloyl-[acp] methyl ester. 3-Ketopimeloyl-[acp] methyl ester + NADPH + H+ <=> 3-Hydroxypimeloyl-[acp] methyl ester + NADP+ (R10120, EC 1.1.1.100). Catalysed by 3-oxoacyl-[acyl-carrier protein] reductase: AV940_06705, fabG, AV940_09835, AV940_13830, AV940_16300.
Step 8: 3-Hydroxypimeloyl-[acp] methyl ester => Enoylpimeloyl-[acp] methyl ester. 3-Hydroxypimeloyl-[acp] methyl ester <=> Enoylpimeloyl-[acp] methyl ester + H2O (R10121, EC 4.2.1.59). Catalysed by 3-hydroxyacyl-[acyl-carrier-protein] dehydratase: AV940_04935.
Step 9: Enoylpimeloyl-[acp] methyl ester => Pimeloyl-[acyl-carrier protein] methyl ester. Reaction R10122. No gene is listed for this step.
Step 10: Pimeloyl-[acyl-carrier protein] methyl ester => Pimeloyl-[acyl-carrier protein]. Pimeloyl-[acyl-carrier protein] methyl ester + H2O <=> Pimeloyl-[acyl-carrier protein] + Methanol (R09725, EC 3.1.1.85). Catalysed by pimeloyl-[acyl-carrier protein] methyl ester esterase: AV940_19165.

Thiamine biosynthesis, prokaryotes, AIR (+ DXP/tyrosine) => TMP/TPP (module M00127, partly present)
Step 1: Sulfur-carrier protein => Adenylyl-[sulfur-carrier protein]. Sulfur-carrier protein + ATP <=> Adenylyl-[sulfur-carrier protein] + Diphosphate (R07459, EC 2.7.7.73). Catalysed by sulfur carrier protein ThiS adenylyltransferase: AV940_00710.
Step 2: Adenylyl-[sulfur-carrier protein] => Thiocarboxy-[sulfur-carrier protein]. Reaction R07461. No gene is listed for this step.
Step 3: New starting compound: L-Tyrosine => Iminoglycine. L-Tyrosine + S-Adenosyl-L-methionine + Reduced acceptor <=> Iminoglycine + 4-Cresol + 5'-Deoxyadenosine + L-Methionine + Acceptor (R10246, EC 4.1.99.19). Catalysed by 2-iminoacetate synthase: thiH (AV940_00695).
Step 4: 1-Deoxy-D-xylulose 5-phosphate + Iminoglycine + Thiocarboxy-[sulfur-carrier protein] => 2-[(2R,5Z)-2-Carboxy-4-methylthiazol-5(2H)-ylidene]ethyl phosphate. 1-Deoxy-D-xylulose 5-phosphate + Iminoglycine + Thiocarboxy-[sulfur-carrier protein] <=> 2-[(2R,5Z)-2-Carboxy-4-methylthiazol-5(2H)-ylidene]ethyl phosphate + Sulfur-carrier protein + 2 H2O (R10247, EC 2.8.1.10). Catalysed by thiazole synthase: AV940_00700.
Step 5: 2-[(2R,5Z)-2-Carboxy-4-methylthiazol-5(2H)-ylidene]ethyl phosphate => 2-(2-Carboxy-4-methylthiazol-5-yl)ethyl phosphate. Reaction R09977. No gene is listed for this step.
Step 6: New starting compound: Aminoimidazole ribotide => 4-Amino-2-methyl-5-(phosphooxymethyl)pyrimidine. Aminoimidazole ribotide + S-Adenosyl-L-methionine <=> 4-Amino-2-methyl-5-(phosphooxymethyl)pyrimidine + 5'-Deoxyadenosine + L-Methionine + Formate + CO (R03472, EC 4.1.99.17). Catalysed by phosphomethylpyrimidine synthase: AV940_00720.
Step 7: 4-Amino-2-methyl-5-(phosphooxymethyl)pyrimidine => 4-Amino-5-hydroxymethyl-2-methylpyrimidine diphosphate. ATP + 4-Amino-2-methyl-5-(phosphooxymethyl)pyrimidine <=> ADP + 4-Amino-5-hydroxymethyl-2-methylpyrimidine diphosphate (R04509, EC 2.7.4.7). Catalysed by hydroxymethylpyrimidine kinase / phosphomethylpyrimidine kinase / thiamine-phosphate diphosphorylase: AV940_00715.
Step 8: 4-Amino-5-hydroxymethyl-2-methylpyrimidine diphosphate + 2-(2-Carboxy-4-methylthiazol-5-yl)ethyl phosphate => Thiamin monophosphate. 4-Amino-5-hydroxymethyl-2-methylpyrimidine diphosphate + 2-(2-Carboxy-4-methylthiazol-5-yl)ethyl phosphate <=> Thiamin monophosphate + Diphosphate + CO2 (R10712, EC 2.5.1.3). Catalysed by hydroxymethylpyrimidine kinase / phosphomethylpyrimidine kinase / thiamine-phosphate diphosphorylase: AV940_00715.
Step 9: Thiamin monophosphate => Thiamin diphosphate. ATP + Thiamin monophosphate <=> ADP + Thiamin diphosphate (R00617, EC 2.7.4.16). Catalysed by thiamine-monophosphate kinase: AV940_12830.

De novo pyrimidine biosynthesis, glutamine (+ PRPP) => UMP (module M00051, partly present)
Step 1: L-Glutamine => Carbamoyl phosphate. 2 ATP + L-Glutamine + HCO3- + H2O <=> 2 ADP + Orthophosphate + L-Glutamate + Carbamoyl phosphate (R00575, EC 6.3.5.5). Catalysed by carbamoyl-phosphate synthase large subunit: carB (AV940_07970); carbamoyl-phosphate synthase small subunit: AV940_07975.
Step 2: Carbamoyl phosphate => N-Carbamoyl-L-aspartate. Carbamoyl phosphate + L-Aspartate <=> Orthophosphate + N-Carbamoyl-L-aspartate (R01397, EC 2.1.3.2). Catalysed by aspartate carbamoyltransferase catalytic subunit: AV940_01975.
Step 3: N-Carbamoyl-L-aspartate => (S)-Dihydroorotate. (S)-Dihydroorotate + H2O <=> N-Carbamoyl-L-aspartate (R01993, EC 3.5.2.3). Catalysed by dihydroorotase: AV940_17890.
Step 4: (S)-Dihydroorotate => Orotate. (S)-Dihydroorotate + Quinone <=> Orotate + Hydroquinone (R01868, EC 1.3.5.2). Catalysed by dihydroorotate dehydrogenase: AV940_05215.
Step 5: Orotate + 5-Phospho-alpha-D-ribose 1-diphosphate => Orotidine 5'-phosphate. Orotidine 5'-phosphate + Diphosphate <=> Orotate + 5-Phospho-alpha-D-ribose 1-diphosphate (R01870, EC 2.4.2.10). Catalysed by orotate phosphoribosyltransferase: pyrE (AV940_19455).
Step 6: Orotidine 5'-phosphate => UMP. Orotidine 5'-phosphate <=> UMP + CO2 (R00965, EC 4.1.1.23). Catalysed by orotidine-5'-phosphate decarboxylase: AV940_05595.

Pantothenate biosynthesis, valine/L-aspartate => pantothenate (module M00119, partly present)
Step 1: L-Valine <=> 3-Methyl-2-oxobutanoic acid. L-Valine + 2-Oxoglutarate <=> 3-Methyl-2-oxobutanoic acid + L-Glutamate (R01214, EC 2.6.1.42). Catalysed by branched-chain amino acid aminotransferase: AV940_19305.
Step 2: 3-Methyl-2-oxobutanoic acid => 2-Dehydropantoate. 5,10-Methylenetetrahydrofolate + 3-Methyl-2-oxobutanoic acid + H2O <=> Tetrahydrofolate + 2-Dehydropantoate (R01226, EC 2.1.2.11). Catalysed by 3-methyl-2-oxobutanoate hydroxymethyltransferase: panB (AV940_17680).
Step 3: 2-Dehydropantoate => (R)-Pantoate. (R)-Pantoate + NADP+ <=> 2-Dehydropantoate + NADPH + H+ (R02472, EC 1.1.1.169). Catalysed by 2-dehydropantoate 2-reductase: AV940_08475, AV940_09255.
Step 4: New starting compound: L-Aspartate => beta-Alanine. Reaction R00489. No gene is listed for this step.
Step 5: (R)-Pantoate + beta-Alanine => Pantothenate. ATP + (R)-Pantoate + beta-Alanine <=> AMP + Diphosphate + Pantothenate (R02473, EC 6.3.2.1). Catalysed by pantoate--beta-alanine ligase: AV940_17685.

C1-unit interconversion, prokaryotes (module M00140, partly present)
Step 1: Tetrahydrofolate => 5,10-Methylenetetrahydrofolate. 5,10-Methylenetetrahydrofolate + Glycine + H2O <=> Tetrahydrofolate + L-Serine (R00945, EC 2.1.2.1). Catalysed by glycine hydroxymethyltransferase: glyA (AV940_00520), glyA (AV940_12865).
Step 2: 5,10-Methylenetetrahydrofolate <=> 5,10-Methenyltetrahydrofolate. 5,10-Methylenetetrahydrofolate + NADP+ <=> 5,10-Methenyltetrahydrofolate + NADPH (R01220, EC 1.5.1.5). Catalysed by methylenetetrahydrofolate dehydrogenase (NADP+) / methenyltetrahydrofolate cyclohydrolase: AV940_13160.
Step 3: 5,10-Methenyltetrahydrofolate <=> 10-Formyltetrahydrofolate. 5,10-Methenyltetrahydrofolate + H2O <=> 10-Formyltetrahydrofolate + H+ (R01655, EC 3.5.4.9). Catalysed by methylenetetrahydrofolate dehydrogenase (NADP+) / methenyltetrahydrofolate cyclohydrolase: AV940_13160.
Step 4: 10-Formyltetrahydrofolate => Tetrahydrofolate. Reaction R00943. No gene is listed for this step.

F420 biosynthesis, archaea (module M00378, partly present)
Step 1: 5-Amino-6-(1-D-ribitylamino)uracil => 5-Amino-5-(4-hydroxybenzyl)-6-(D-ribitylimino)-5,6-dihydrouracil. Reaction R12161. No gene is listed for this step.
Step 2: 5-Amino-5-(4-hydroxybenzyl)-6-(D-ribitylimino)-5,6-dihydrouracil => 7,8-Didemethyl-8-hydroxy-5-deazariboflavin. Reaction R12162. No gene is listed for this step.
Step 3: New starting compound: (2S)-2-Phospholactate => (2S)-Lactyl-2-diphospho-5'-guanosine. Reaction R09397. No gene is listed for this step.
Step 4: (2S)-Lactyl-2-diphospho-5'-guanosine + 7,8-Didemethyl-8-hydroxy-5-deazariboflavin => Coenzyme F420-0. 7,8-Didemethyl-8-hydroxy-5-deazariboflavin + (2S)-Lactyl-2-diphospho-5'-guanosine <=> Coenzyme F420-0 + GMP (R09398, EC 2.7.8.28). Catalysed by LPPG:FO 2-phospho-L-lactate transferase: AV940_00750.
Step 5: Coenzyme F420-0 => Coenzyme F420-1. Coenzyme F420-0 + GTP + L-Glutamate <=> Coenzyme F420-1 + GDP + Orthophosphate (R09399, EC 6.3.2.31). Catalysed by coenzyme F420-0:L-glutamate ligase / coenzyme F420-1:gamma-L-glutamate ligase: AV940_00740.
Step 6: Coenzyme F420-1 => Coenzyme F420. Coenzyme F420-1 + GTP + L-Glutamate <=> Coenzyme F420 + GDP + Orthophosphate (R09400, EC 6.3.2.34). Catalysed by coenzyme F420-0:L-glutamate ligase / coenzyme F420-1:gamma-L-glutamate ligase: AV940_00740.

Further reactions
- Demethylmenaquinol => Menaquinol. Demethylmenaquinol + S-Adenosyl-L-methionine <=> Menaquinol + S-Adenosyl-L-homocysteine (R09736, EC 2.1.1.163). Catalysed by demethylmenaquinone methyltransferase / 2-methoxy-6-polyprenyl-1,4-benzoquinol methylase: ubiE.
- Cob(II)yrinate a,c diamide => Adenosyl cobyrinate a,c diamide. 2 ATP + 2 Cob(II)yrinate a,c diamide + [Reduced NADPH---hemoprotein reductase] <=> 2 Triphosphate + 2 Adenosyl cobyrinate a,c diamide + [Oxidized NADPH---hemoprotein reductase] (R12184, EC 2.5.1.17). Catalysed by cob(I)alamin adenosyltransferase: AV940_07250.
- Adenosyl cobyrinate hexaamide => Adenosyl cobinamide. ATP + Adenosyl cobyrinate hexaamide + (R)-1-Aminopropan-2-ol <=> ADP + Orthophosphate + Adenosyl cobinamide (R07302, EC 6.3.1.10). Catalysed by adenosylcobinamide-phosphate synthase: AV940_15635.
- Adenosyl cobyrinate hexaamide => Adenosyl cobinamide phosphate. Adenosyl cobyrinate hexaamide + D-1-Aminopropan-2-ol O-phosphate + ATP <=> Adenosyl cobinamide phosphate + ADP + Orthophosphate (R06529, EC 6.3.1.10). Catalysed by adenosylcobinamide-phosphate synthase: AV940_15635.
- Coproporphyrin III => Fe-coproporphyrin III. Fe-coproporphyrin III + 2 H+ <=> Coproporphyrin III + Fe2+ (R11329, EC 4.99.1.9). Catalysed by protoporphyrin/coproporphyrin ferrochelatase: hemH.
- L-Tryptophan => L-Formylkynurenine. L-Tryptophan + Oxygen <=> L-Formylkynurenine (R00678, EC 1.13.11.11). Catalysed by tryptophan 2,3-dioxygenase: AV940_09445.
- D-Glucose 1-phosphate => UDP-glucose. UTP + D-Glucose 1-phosphate <=> Diphosphate + UDP-glucose (R00289, EC 2.7.7.9). Catalysed by UTP--glucose-1-phosphate uridylyltransferase: AV940_04755.
- UDP-glucose => UDP-glucuronate. UDP-glucose + H2O + 2 NAD+ <=> UDP-glucuronate + 2 NADH + 2 H+ (R00286, EC 1.1.1.22). Catalysed by UDPglucose 6-dehydrogenase: AV940_17150.
- Thiamin monophosphate => Thiamine. Thiamin monophosphate + H2O <=> Thiamine + Orthophosphate (R02135, EC 3.1.3.1). Catalysed by alkaline phosphatase: AV940_12025, AV940_12030, AV940_13435.
- 3-Aminopropanal => beta-Alanine. 3-Aminopropanal + NAD+ + H2O <=> beta-Alanine + NADH + H+ (R00904, EC 1.2.1.3). Catalysed by aldehyde dehydrogenase (NAD+): AV940_02510.
- 8-Amino-7-(carboxyamino)nonanoate => Dethiobiotin. 8-Amino-7-(carboxyamino)nonanoate + ATP <=> Dethiobiotin + ADP + Orthophosphate (R12934, EC 6.3.3.3). Catalysed by dethiobiotin synthetase: AV940_08300.
- Chorismate => 4-Amino-4-deoxychorismate. Chorismate + L-Glutamine <=> 4-Amino-4-deoxychorismate + L-Glutamate (R01716, EC 2.6.1.85). Catalysed by para-aminobenzoate synthetase component II: AV940_02045; para-aminobenzoate synthetase component I: AV940_05085.
- 4-Amino-4-deoxychorismate => 4-Aminobenzoate. 4-Amino-4-deoxychorismate <=> 4-Aminobenzoate + Pyruvate (R05553, EC 4.1.3.38). Catalysed by 4-amino-4-deoxychorismate lyase: AV940_06840.
- Phylloquinone => Phylloquinol. Phylloquinone + NADH + H+ <=> Phylloquinol + NAD+ (R03816, EC 1.6.5.2). Catalysed by NAD(P)H dehydrogenase (quinone): AV940_05865.
- Heme => Heme O. Heme + H2O + trans,trans-Farnesyl diphosphate <=> Heme O + Diphosphate (R07411, EC 2.5.1.141). Catalysed by heme o synthase: AV940_14200, AV940_19230.
- Heme O => Heme A. Heme O + H2O + 2 Acceptor <=> Heme A + 2 Reduced acceptor (R07412, EC 1.17.99.9). Catalysed by heme a synthase: AV940_19235.
- GTP => 7,8-Dihydroneopterin 3'-triphosphate. GTP + H2O <=> 7,8-Dihydroneopterin 3'-triphosphate + Formate (R00424, EC 3.5.4.16). Catalysed by GTP cyclohydrolase IA: folE.
- 4-Methyl-5-(2-phosphooxyethyl)thiazole + 4-Amino-5-hydroxymethyl-2-methylpyrimidine diphosphate => Thiamin monophosphate. 4-Amino-5-hydroxymethyl-2-methylpyrimidine diphosphate + 4-Methyl-5-(2-phosphooxyethyl)thiazole <=> Diphosphate + Thiamin monophosphate (R03223, EC 2.5.1.3). Catalysed by hydroxymethylpyrimidine kinase / phosphomethylpyrimidine kinase / thiamine-phosphate diphosphorylase: AV940_00715.
- Menaquinone => Menaquinol. Menaquinone + H+ + NADH <=> Menaquinol + NAD+ (R02964, EC 1.6.5.2). Catalysed by NAD(P)H dehydrogenase (quinone): AV940_05865.
- NAD+ => NADP+. ATP + NAD+ <=> ADP + NADP+ (R00104, EC 2.7.1.23). Catalysed by NAD+ kinase: ppnK (AV940_08055).
- Dihydrofolate <=> Folate. Dihydrofolate + NAD+ <=> Folate + NADH + H+ (R02235, EC 1.5.1.3). Catalysed by dihydrofolate reductase: AV940_02905.
- Folate => Tetrahydrofolate. Tetrahydrofolate + 2 NAD+ <=> Folate + 2 NADH + 2 H+ (R00937, EC 1.5.1.3). Catalysed by dihydrofolate reductase: AV940_02905.
- Tetrahydrofolate <=> THF-L-glutamate. ATP + Tetrahydrofolate + L-Glutamate <=> ADP + Orthophosphate + THF-L-glutamate (R00942, EC 6.3.2.17). Catalysed by dihydrofolate synthase / folylpolyglutamate synthase: AV940_12160.
- Folate => Tetrahydrofolate. Tetrahydrofolate + 2 NADP+ <=> Folate + 2 NADPH + 2 H+ (R00940, EC 1.5.1.3). Catalysed by dihydrofolate reductase: AV940_02905.
- Dihydrofolate <=> Folate. Dihydrofolate + NADP+ <=> Folate + NADPH + H+ (R02236, EC 1.5.1.3). Catalysed by dihydrofolate reductase: AV940_02905.
- UDP-glucuronate <=> UDP-D-galacturonate (R01385, EC 5.1.3.6). Catalysed by UDP-glucuronate 4-epimerase: AV940_13465.
- 4-Amino-5-hydroxymethyl-2-methylpyrimidine => 4-Amino-2-methyl-5-(phosphooxymethyl)pyrimidine. ATP + 4-Amino-5-hydroxymethyl-2-methylpyrimidine <=> ADP + 4-Amino-2-methyl-5-(phosphooxymethyl)pyrimidine (R03471, EC 2.7.1.49). Catalysed by hydroxymethylpyrimidine kinase / phosphomethylpyrimidine kinase / thiamine-phosphate diphosphorylase: AV940_00715.
- Enzyme N6-(dihydrolipoyl)lysine <=> Enzyme N6-(lipoyl)lysine. Enzyme N6-(dihydrolipoyl)lysine + NAD+ <=> Enzyme N6-(lipoyl)lysine + NADH + H+ (R07618, EC 1.8.1.4). Catalysed by dihydrolipoyl dehydrogenase: AV940_14935.
- L-Methionine => S-Adenosyl-L-methionine. Orthophosphate + Diphosphate + S-Adenosyl-L-methionine <=> ATP + L-Methionine + H2O (R00177, EC 2.5.1.6). Catalysed by S-adenosylmethionine synthetase: AV940_04165.
- Cob(I)alamin => Cobamide coenzyme. ATP + Cob(I)alamin <=> Triphosphate + Cobamide coenzyme (R01492, EC 2.5.1.17). Catalysed by cob(I)alamin adenosyltransferase: AV940_07250.
- Biopterin => Tetrahydrobiopterin. Tetrahydrobiopterin + 2 NADP+ <=> Biopterin + 2 NADPH + 2 H+ (R01812, EC 1.5.1.33). Catalysed by pteridine reductase: AV940_07445.
- 3-(4-Hydroxyphenyl)pyruvate => Homogentisate. 3-(4-Hydroxyphenyl)pyruvate + Oxygen <=> Homogentisate + CO2 (R02521, EC 1.13.11.27). Catalysed by 4-hydroxyphenylpyruvate dioxygenase: AV940_07645.
- L-Cysteine => [Enzyme]-S-sulfanylcysteine. [Enzyme]-cysteine + L-Cysteine <=> [Enzyme]-S-sulfanylcysteine + L-Alanine (R07460, EC 2.8.1.7). Catalysed by cysteine desulfurase: AV940_00415, AV940_13305.
- Biopterin => 7,8-Dihydrobiopterin. 7,8-Dihydrobiopterin + NADP+ <=> Biopterin + NADPH + H+ (R12644, EC 1.5.1.33). Catalysed by pteridine reductase: AV940_07445.
- 7,8-Dihydrobiopterin => Tetrahydrobiopterin. Tetrahydrobiopterin + NADP+ <=> 7,8-Dihydrobiopterin + NADPH + H+ (R11765, EC 1.5.1.3, 1.5.1.33). Catalysed by dihydrofolate reductase: AV940_02905; pteridine reductase: AV940_07445.
- THF-polyglutamate <=> THF-polyglutamate. ATP + THF-polyglutamate(n) + L-Glutamate <=> ADP + Orthophosphate + THF-polyglutamate(n+1) (R04241, EC 6.3.2.17). Catalysed by dihydrofolate synthase / folylpolyglutamate synthase: AV940_12160.

Modules complete in this genome
- Riboflavin biosynthesis, plants and bacteria, GTP => riboflavin/FMN/FAD (M00125)
- Tetrahydrofolate biosynthesis, GTP => THF (M00126)
- Adenine ribonucleotide biosynthesis, IMP => ADP,ATP (M00049)
- Pyrimidine ribonucleotide biosynthesis, UMP => UDP/UTP,CDP/CTP (M00052)
- NAD biosynthesis, aspartate => quinolinate => NAD (M00115)
- Ubiquinone biosynthesis, prokaryotes, chorismate (+ polyprenyl-PP) => ubiquinol (M00117)
- Glutathione biosynthesis, glutamate => glutathione (M00118)
- Coenzyme A biosynthesis, pantothenate => CoA (M00120)
- Biotin biosynthesis, pimeloyl-ACP/CoA => biotin (M00123)
- Pyridoxal phosphate biosynthesis, erythrose-4P => pyridoxal-P (M00124)
- Siroheme biosynthesis, glutamyl-tRNA => siroheme (M00846)
- Lipoic acid biosynthesis, plants and bacteria, octanoyl-ACP => dihydrolipoyl-E2/H (M00881)
- Molybdenum cofactor biosynthesis, GTP => molybdenum cofactor (M00880)
